One subsystem of AGORA2 Bifidobacterium longum subsp longum F8, a genome-scale metabolic model of Bifidobacterium longum subsp longum F8, version 2.01: 16 reactions and 20 genes.

- ATP + 5-Phospho-alpha-D-ribose 1-diphosphate => Diphosphate + 1-(5-Phosphoribosyl)-ATP in the cytosol. ATP phosphoribosyltransferase (EC 2.4.2.17), encoded by 722911.3.313_1.peg. MetaNetX MNXR68424.
- H2O + 1-(5-Phosphoribosyl)-ATP => H+ + Diphosphate + 1-(5-Phosphoribosyl)-AMP in the cytosol. phosphoribosyl-ATP pyrophosphatase (EC 3.6.1.31), encoded by 722911.3.314_4.peg. MetaNetX MNXR4426.
- H2O + 1-(5-Phosphoribosyl)-AMP => 1-(5-Phosphoribosyl)-5-[(5-phosphoribosylamino)methylideneamino]imidazole-4-carboxamide in the cytosol. phosphoribosyl-AMP cyclohydrolase (EC 3.5.4.19), encoded by 722911.3.249_5.peg. MetaNetX MNXR4424.
- 1-(5-Phosphoribosyl)-5-[(5-phosphoribosylamino)methylideneamino]imidazole-4-carboxamide <=> 5-[(5-phospho-1-deoxyribulos-1-ylamino)methylideneamino]-1-(5-phosphoribosyl)imidazole-4-carboxamide in the cytosol. 1-(5-phosphoribosyl)-5-[(5-phosphoribosylamino)methylideneamino)imidazole-4-carboxamide isomerase (EC 5.3.1.16), encoded by 722911.3.1885_6.peg. MetaNetX MNXR4439.
- L-glutamine + 5-[(5-phospho-1-deoxyribulos-1-ylamino)methylideneamino]-1-(5-phosphoribosyl)imidazole-4-carboxamide => 5-Amino-1-(5-Phospho-D-ribosyl)imidazole-4-carboxamide + D-erythro-1-(Imidazol-4-yl)glycerol 3-phosphate + L-glutamate + H+ in the cytosol. Imidazole-glycerol-3-phosphate synthase (EC 2.4.2.-), encoded by 722911.3.1884_7.peg. MetaNetX MNXR31741.
- D-erythro-1-(Imidazol-4-yl)glycerol 3-phosphate => H2O + 3-(Imidazol-4-yl)-2-oxopropyl phosphate in the cytosol. imidazoleglycerol-phosphate dehydratase (EC 4.2.1.19), encoded by 722911.3.1882_8.peg. MetaNetX MNXR3090.
- 2-Oxoglutarate + L-Histidinol phosphate <=> L-glutamate + 3-(Imidazol-4-yl)-2-oxopropyl phosphate in the cytosol. Histidinol-phosphate aminotransferase (EC 2.6.1.9), encoded by 722911.3.1881_9.peg. MetaNetX MNXR31722.
- H2O + L-Histidinol + 2 NAD+ => 3 H+ + L-histidine + 2 NADH in the cytosol. histidinol dehydrogenase (EC 1.1.1.23), encoded by 722911.3.1880_15.peg. MetaNetX MNXR2968.
- L-histidine => Ammonium + Urocanate in the cytosol. Histidase (EC 4.3.1.3), encoded by WP_007054174.1 or BIL_RS02745. MetaNetX MNXR83116.
- H+ + L-histidine => CO2 + Histamine in the cytosol. Histidine Decarboxylase (EC 4.1.1.22, 4.1.1.28), encoded by WP_015512546.1 or BIL_RS09425 or BIL_RS09465. Rhea 20843; KEGG R01167; MetaNetX MNXR100581.
- L-Histidinol + NAD+ <=> H+ + L-Histidinal + NADH in the cytosol. L-histidinol:NAD+ oxidoreductase, encoded by (BIL_RS03220 or WP_015512116.1) or (BIL_RS03220 or WP_015512116.1). MetaNetX MNXR58251.
- H2O + L-Histidinal + NAD+ => 2 H+ + L-histidine + NADH in the cytosol. L-histidinal:NAD+ oxidoreductase, encoded by (BIL_RS03220 or WP_015512116.1) or (WP_015512116.1 or BIL_RS03220). MetaNetX MNXR59227.
- H2O + imidazole-4-acetaldehyde + NAD+ => 2 H+ + imidazol-4-ylacetate + NADH in the cytosol. Imidazole Acetaldeyde Dehydrogenase (EC 1.2.1.3), encoded by BIL_RS06705. Rhea 31062; KEGG R04065; MetaNetX MNXR95745.
- 4-Imidazolone-5-propanoate + H2O => N-Formimidoyl-L-glutamate + H+ in the cytosol. Imidazolonepropionase (EC 3.5.2.7), encoded by WP_007054367.1. Rhea 23663; KEGG R02288; MetaNetX MNXR100896.
- N-Formimidoyl-L-glutamate + H2O + H+ => Formamide + L-glutamate in the cytosol. formimidoylglutamase (EC 3.5.3.8), encoded by BIL_RS04690. MetaNetX MNXR33152.
- H2O + N-Formyl-L-aspartate <=> L-aspartate + Formate in the cytosol. N-Formyl-L-aspartate amidohydrolase, encoded by BIL_RS05465 or WP_007052116.1.

Subsystem: Histidine metabolism